Sulfur metabolism in Prevotella veroralis (metagenomic species pangenome msp_1808)
Subsystem of Gut microbiome atlas model msp_1808, a genome-scale metabolic model of Prevotella veroralis (metagenomic species pangenome msp_1808). It holds 3 reactions.
The model file names no subsystems; reactions are grouped by the subsystem or pathway that their identifiers have in BiGG, VMH, KEGG or MetaCyc, so a group may be only a fragment of its pathway.

1. 3'-Phospho-5'-adenylyl sulfate 3'(2')-phosphohydrolase (rxn00360), EC 3.1.3.7
   H2O + 3-phosphoadenylylsulfate -> Phosphate + H+ + APS  (cytosol)

2. Sulfur:oxygen oxidoreductase (rxn00565), EC 1.13.11.18
   H2O + O2 + S -> H+ + Sulfite  (cytosol)

3. Sulfite:oxygen oxidoreductase (rxn00383), EC 1.8.3.1
   H2O + O2 + Sulfite -> H2O2 + Sulfate + H+  (cytosol)